Pathway: Nitrogen cycle - Sporosarcina ureae
KEGG pathway sure01310
Organism: Sporosarcina ureae (Prokaryotes > Bacteria > Bacilli > Sporosarcina)
Projected from a reference pathway through KEGG orthologs, so not all of it need apply to this organism.
Only part of this genome's gene assignments is listed here.
Class: Pathway map

## Dissimilatory nitrate reduction, nitrate => ammonia (module M00530, partly present)
1) Nitrate => Nitrite. Nitrite + Acceptor + H2O <=> Nitrate + Reduced acceptor (R00798, EC 1.7.99.-). Catalysed by nitrate reductase / nitrite oxidoreductase, alpha subunit: narZ (SporoP32a_11565); nitrate reductase / nitrite oxidoreductase, beta subunit: narH (SporoP32a_11570); nitrate reductase gamma subunit: SporoP32a_11580. Alternatively: Nitrate + Hydroquinone <=> Nitrite + Quinone + H2O (R09497, EC 1.7.5.1). Catalysed by nitrate reductase / nitrite oxidoreductase, alpha subunit: narZ; nitrate reductase / nitrite oxidoreductase, beta subunit: narH; nitrate reductase gamma subunit: SporoP32a_11580.
2) Nitrite => Ammonia. Reaction R00787 or R05712.
